Cholesterol metabolism in Streptococcus salivarius PS4
Subsystem of AGORA2 Streptococcus salivarius PS4, a genome-scale metabolic model of Streptococcus salivarius PS4, version 2.01. It holds 4 reactions and 4 genes.

1. Dimethylallyltranstransferase (DMATT), EC 2.5.1.1
   Dimethylallyl diphosphate + Isopentenyl diphosphate -> Geranyl diphosphate + Diphosphate  (cytosol)
   Genes: unknown gene and PS4_RS06365 and unknown genes

2. Geranyltranstransferase (GRTT), EC 2.5.1.10
   Geranyl diphosphate + Isopentenyl diphosphate -> Farnesyl diphosphate + Diphosphate  (cytosol)
   Genes: unknown genes and PS4_RS06365) or PS4_RS06365

3. Farnesyltranstransferase (Trans, Trans, Cis-Geranylgeranyl Diphosphate-Generating) (FT), EC 2.5.1.-
   Farnesyl diphosphate + Isopentenyl diphosphate -> Diphosphate + trans,trans,cis-Geranylgeranyl diphosphate  (cytosol)
   Genes: PS4_RS04075

4. Squalene epoxidase (nad[c]) (SQLE)
   H+ + NADH + O2 + squalene -> (S)-2,3-epoxysqualene + H2O + NAD+  (cytosol)
   Genes: WP_002887450.1 or WP_008534268.1

Genes: PS4_RS06365, PS4_RS04075, WP_002887450.1, WP_008534268.1